One subsystem of AGORA2 Escherichia coli EC4422, a genome-scale metabolic model of Escherichia coli EC4422, version 2.01: 19 reactions and 13 genes.

reaction | equation | compartment | EC | gene rule | PMID
8-amino-7-oxononanoate synthase | L-alanine + H+ + Pimeloyl-CoA <=> 8-Amino-7-oxononanoate + CO2 + CoA | cytosol | 2.3.1.47 | - | -
adenosylmethionine-8-amino-7-oxononanoate transaminase | 8-Amino-7-oxononanoate + S-Adenosyl-L-methionine <=> S-Adenosyl-4-methylthio-2-oxobutanoate + 7,8-Diaminononanoate | cytosol | 2.6.1.62 | 1005528.3.1078.peg | -
dethiobiotin synthase | ATP + CO2 + 7,8-Diaminononanoate => ADP + Dethiobiotin + 3 H+ + phosphate | cytosol | 6.3.3.3 | 1005528.3.1082.peg or 1005528.3.2280.peg | -
Biotin synthase | S-Adenosyl-L-methionine + Dethiobiotin + Sulfur => Biotin + 5-Deoxyadenosine + H+ + L-methionine | cytosol | 2.8.1.6 | 1005528.3.1079.peg | -
Biotin-amide amidohydrolase | Biotin amide + H2O <=> Biotin + Ammonium | cytosol | - | WP_001301638.1 or ECEC4422_RS01580 | -
Biotin sulfoxide reductase | d-biotin d-sulfoxide + H+ + NADH => Biotin + H2O + NAD+ | cytosol | 1.-.-.- | ECEC4422_RS03675 or WP_000185340.1 | -
Biotin sulfoxide reductase | d-biotin d-sulfoxide + H+ + NADPH => Biotin + H2O + NADP+ | cytosol | 1.-.-.- | ECEC4422_RS03675 or WP_000185340.1 | -
biotin-carboxyl-carrier-protein:carbon-dioxide ligase (ADP-forming) | Holocarboxylase (biotin covalent bound to Lys residue of apoC) + ATP + Bicarbonate => ADP + Carboxybiotin-carboxyl-carrier protein + H+ + phosphate | cytosol | - | (ECEC4422_RS05200 and ECEC4422_RS01515 and unknown gene and ECEC4422_RS05205) or WP_000815575.1 | -
Biotinidase (Biotin) | Biocytin + H2O => Biotin + L-lysine | cytosol | 3.5.1.12 | WP_001301638.1 or ECEC4422_RS01580 | -
Malonyl-CoA methyltransferase BioC | S-Adenosyl-L-methionine + Malonyl-CoA => S-Adenosyl-L-homocysteine + Malonyl-CoA methyl ester | cytosol | 2.1.1.197 | - | -
Malonyl-CoA condensation catalyzed by FabH | H+ + Malonyl-[acyl-carrier protein] + Malonyl-CoA methyl ester => 3-ketoglutaryl-ACP methyl ester + CO2 + CoA | cytosol | - | - | -
3-ketoacyl-ACP-reductase (FabG) | 3-ketoglutaryl-ACP methyl ester + H+ + NADPH => 3-hydroxyglutaryl-ACP methyl ester + NADP+ | cytosol | - | - | -
3-hydroxyacyl-ACP-dehydratase (FabZ) | 3-hydroxyglutaryl-ACP methyl ester => Enoylglutaryl-ACP methyl ester + H2O | cytosol | - | - | -
Enoyl-ACP-reductase (FabI) | Enoylglutaryl-ACP methyl ester + H+ + NADPH => Glutaryl-ACP methyl ester + NADP+ | cytosol | - | - | -
Glutaryl-ACP condensation catalyzed by FabB or FabF | Glutaryl-ACP methyl ester + H+ + Malonyl-[acyl-carrier protein] => 3-ketopimeloyl-ACP methyl ester + acyl carrier protein + CO2 | cytosol | - | - | -
3-ketoacyl-ACP-reductase (FabG) | 3-ketopimeloyl-ACP methyl ester + H+ + NADPH => 3-hydroxypimeloyl-ACP methyl ester + NADP+ | cytosol | - | - | -
3-hydroxyacyl-ACP-dehydratase (FabZ) | 3-hydroxypimeloyl-ACP methyl ester => Enoylpimeloyl-ACP methyl ester + H2O | cytosol | - | - | -
Enoyl-ACP-reductase (FabI) | Enoylpimeloyl-ACP methyl ester + H+ + NADPH => NADP+ + Pimeloyl-ACP methyl ester | cytosol | - | - | -
Cleavage of ester from pimeloyl-ACP methyl ester (BioH) | H2O + Pimeloyl-ACP methyl ester => H+ + methanol + Pimeloyl-ACP | cytosol | 3.1.1.85 | 1005528.3.4272_4.peg | -

Subsystem: Biotin metabolism